EMBL GEMs Corynebacterium durum F0235: Purine and Pyrimidine Biosynthesis
Organism: Corynebacterium durum F0235
20 reactions and 20 genes.
The model file names no subsystems; reactions are grouped by the subsystem or pathway that their identifiers have in BiGG, VMH, KEGG or MetaCyc, so a group may be only a fragment of its pathway.

1. Adenylosuccinate synthase, EC 6.3.4.4
   L-Aspartate + GTP + IMP => N6-(1,2-Dicarboxyethyl)-AMP + GDP + 2 H+ + Phosphate  (cytosol)
   Genes: WP_006062325.1

2. Adenylsuccinate lyase, EC 4.3.2.2
   N6-(1,2-Dicarboxyethyl)-AMP <=> AMP + Fumarate  (cytosol)
   Genes: WP_006062430.1

3. Adenylosuccinate lyase, EC 4.3.2.2
   (S)-2-[5-Amino-1-(5-phospho-D-ribosyl)imidazole-4-carboxamido]succinate <=> 5-Amino-1-(5-Phospho-D-ribosyl)imidazole-4-carboxamide + Fumarate  (cytosol)
   Genes: WP_006062430.1

4. Phosphoribosylaminoimidazolecarboxamide formyltransferase, EC 2.1.2.3
   10-Formyltetrahydrofolate + 5-Amino-1-(5-Phospho-D-ribosyl)imidazole-4-carboxamide <=> 5-Formamido-1-(5-phospho-D-ribosyl)imidazole-4-carboxamide + 5,6,7,8-Tetrahydrofolate  (cytosol)
   Genes: WP_006063192.1

5. IMP cyclohydrolase, EC 3.5.4.10
   H2O + IMP <=> 5-Formamido-1-(5-phospho-D-ribosyl)imidazole-4-carboxamide  (cytosol)
   Genes: WP_006063192.1

6. Phosphoribosylglycinamide formyltransferase, EC 2.1.2.2
   10-Formyltetrahydrofolate + N1-(5-Phospho-D-ribosyl)glycinamide <=> N2-Formyl-N1-(5-phospho-D-ribosyl)glycinamide + H+ + 5,6,7,8-Tetrahydrofolate  (cytosol)
   Genes: WP_006063193.1

7. Phosphoribosylformylglycinamidine synthase, EC 6.3.5.3
   ATP + N2-Formyl-N1-(5-phospho-D-ribosyl)glycinamide + L-Glutamine + H2O => ADP + 2-(Formamido)-N1-(5-phospho-D-ribosyl)acetamidine + L-Glutamate + H+ + Phosphate  (cytosol)
   Genes: WP_006062459.1 and WP_006062460.1

8. Phosphoribosylaminoimidazole synthase, EC 6.3.3.1
   ATP + 2-(Formamido)-N1-(5-phospho-D-ribosyl)acetamidine => ADP + 5-amino-1-(5-phospho-D-ribosyl)imidazole + 2 H+ + Phosphate  (cytosol)
   Genes: WP_006062468.1

9. Aspartate carbamoyltransferase, EC 2.1.3.2
   L-Aspartate + Carbamoyl phosphate => N-Carbamoyl-L-aspartate + H+ + Phosphate  (cytosol)
   Genes: WP_006063493.1

10. Dihydroorotase, EC 3.5.2.3
   (S)-Dihydroorotate + H2O <=> N-Carbamoyl-L-aspartate + H+  (cytosol)
   Genes: WP_006063492.1

11. Dihydoorotic acid dehydrogenase (quinone8)
   (S)-Dihydroorotate + Ubiquinone-8 => Orotate + Ubiquinol-8  (cytosol)
   Genes: WP_006063369.1

12. Orotate phosphoribosyltransferase, EC 2.4.2.10
   Orotidine 5'-phosphate + Diphosphate <=> Orotate + 5-Phospho-alpha-D-ribose 1-diphosphate  (cytosol)
   Genes: WP_006062311.1

13. Glutamine phosphoribosyldiphosphate amidotransferase, EC 2.4.2.14
   L-Glutamine + H2O + 5-Phospho-alpha-D-ribose 1-diphosphate => L-Glutamate + Diphosphate + 5-Phospho-beta-D-ribosylamine  (cytosol)
   Genes: WP_006062467.1 or WP_006063810.1

14. Phosphoribosylglycinamide synthase, EC 6.3.4.13
   ATP + Glycine + 5-Phospho-beta-D-ribosylamine <=> ADP + N1-(5-Phospho-D-ribosyl)glycinamide + H+ + Phosphate  (cytosol)
   Genes: WP_006062426.1

15. GAR transformylase-T, EC 2.1.2.-
   ATP + Formate + N1-(5-Phospho-D-ribosyl)glycinamide => ADP + N2-Formyl-N1-(5-phospho-D-ribosyl)glycinamide + H+ + Phosphate  (cytosol)
   Genes: WP_040358922.1

16. Dihydroorotic acid (menaquinone-8)
   (S)-Dihydroorotate + Menaquinone 8 => Menaquinol 8 + Orotate  (cytosol)
   Genes: WP_006063369.1

17. IMP dehydrogenase, EC 1.1.1.205
   H2O + IMP + NAD+ => H+ + NADH + Xanthosine 5'-phosphate  (cytosol)
   Genes: WP_006062084.1

18. GMP synthase, EC 6.3.5.2
   ATP + L-Glutamine + H2O + Xanthosine 5'-phosphate => AMP + L-Glutamate + GMP + 2 H+ + Diphosphate  (cytosol)
   Genes: WP_006062633.1 or WP_040359872.1

19. Orotidine-5'-phosphate decarboxylase, EC 4.1.1.23
   H+ + Orotidine 5'-phosphate => CO2 + UMP  (cytosol)
   Genes: WP_006063489.1

20. Phosphoribosylaminoimidazolesuccinocarboxamide synthase, EC 6.3.2.6
   5-amino-1-(5-phospho-D-ribosyl)imidazole-4-carboxylate + L-Aspartate + ATP => (S)-2-[5-Amino-1-(5-phospho-D-ribosyl)imidazole-4-carboxamido]succinate + ADP + H+ + Phosphate  (cytosol)
   Genes: CDUR_RS11340 [WP_006062431_1]

Genes: WP_006062430.1, WP_006062325.1, WP_006063192.1, WP_006063493.1, WP_006063369.1, WP_006063492.1, WP_006063193.1, WP_040358922.1, WP_006062467.1, WP_006063810.1, WP_006062633.1, WP_040359872.1, WP_006062084.1, WP_006063489.1, WP_006062311.1, WP_006062426.1, WP_006062468.1, CDUR_RS11340, WP_006062459.1, WP_006062460.1